Vitamins and Cofactor Biosynthesis in an organism or community that the file does not name
Subsystem of rsol (cdanielmachado/carveme), a genome-scale metabolic model of an organism or community that the file does not name. It holds 6 reactions and 4 genes.
The model file names no subsystems; reactions are grouped by the subsystem or pathway that their identifiers have in BiGG, VMH, KEGG or MetaCyc, so a group may be only a fragment of its pathway.

1. Acyl Carrier Protein Synthase, EC 3.6.1.-
   Coenzyme A + H2O -> 2 H+ + Pantetheine 4'-phosphate + Adenosine 3',5'-bisphosphate  (cytosol)
   Genes: WP_043876567.1

2. Hydroxymethylpyrimidine kinase (CTP)
   4-Amino-5-hydroxymethyl-2-methylpyrimidine + CTP -> 4-Amino-2-methyl-5-phosphomethylpyrimidine + CDP + H+  (cytosol)
   Genes: WP_011000067.1

3. Hydroxymethylpyrimidine kinase (UTP)
   4-Amino-5-hydroxymethyl-2-methylpyrimidine + UTP -> 4-Amino-2-methyl-5-phosphomethylpyrimidine + H+ + UDP  (cytosol)
   Genes: WP_011000067.1

4. Hydroxymethylpyrimidine kinase (GTP)
   4-Amino-5-hydroxymethyl-2-methylpyrimidine + GTP -> 4-Amino-2-methyl-5-phosphomethylpyrimidine + GDP + H+  (cytosol)
   Genes: WP_011000067.1

5. 2C-methyl-D-erythritol 2,4 cyclodiphosphate dehydratase
   2-C-methyl-D-erythritol 2,4-cyclodiphosphate + H+ + Ferredoxin (reduced form 4:2) -> 1-hydroxy-2-methyl-2-(E)-butenyl 4-diphosphate + H2O + Ferredoxin (oxidized form 4:2)  (cytosol)
   Genes: WP_011001165.1

6. Phosphopantothenate-cysteine ligase, EC 6.3.2.5
   D-4'-Phosphopantothenate + CTP + L-Cysteine -> N-((R)-4-Phosphopantothenoyl)-L-cysteine + CDP + H+ + Phosphate  (cytosol)
   Genes: WP_011002378.1